A KEGG organism pathway
Organism: Luteolibacter sp. Populi (Prokaryotes > Bacteria > Verrucomicrobiota > Luteolibacter)
Genes are placed on KEGG's reference pathway by orthology. The organism may not use every step.
Only part of this genome's gene assignments is listed here. (part 2 of 2)

Further reactions
- Prephenate <=> Phenylpyruvate. Prephenate <=> Phenylpyruvate + H2O + CO2 (R01373, EC 4.2.1.51). Catalysed by chorismate mutase / prephenate dehydratase: pheA.
- Phenylpyruvate <=> L-Phenylalanine. L-Phenylalanine + 2-Oxoglutarate <=> Phenylpyruvate + L-Glutamate (R00694, EC 2.6.1.9). Catalysed by histidinol-phosphate aminotransferase: hisC.
- Fe-coproporphyrin III <=> Heme. Fe-coproporphyrin III + 2 Hydrogen peroxide <=> Heme + 2 CO2 + 4 H2O (R11522, EC 1.3.98.5). Catalysed by hydrogen peroxide-dependent heme synthase: hemQ (ABWK72_03820).
- L-Arogenate <=> L-Phenylalanine. L-Arogenate <=> L-Phenylalanine + H2O + CO2 (R00691, EC 4.2.1.51). Catalysed by chorismate mutase / prephenate dehydratase: pheA.
- Acyl-carrier protein + Malonyl-CoA <=> Malonyl-[acyl-carrier protein]. Malonyl-CoA + Acyl-carrier protein <=> CoA + Malonyl-[acyl-carrier protein] (R01626, EC 2.3.1.39). Catalysed by [acyl-carrier-protein] S-malonyltransferase: fabD (ABWK72_04725).
- Acetyl-CoA <=> Malonyl-CoA. ATP + Acetyl-CoA + HCO3- <=> ADP + Orthophosphate + Malonyl-CoA (R00742, EC 6.4.1.2). Catalysed by acetyl-CoA carboxylase, biotin carboxylase subunit: accC (ABWK72_15415); acetyl-CoA carboxylase carboxyl transferase subunit beta: accD (ABWK72_08210); acetyl-CoA carboxylase biotin carboxyl carrier protein: accB (ABWK72_15420).
- Acetate <=> Acetyl-CoA. ATP + Acetate + CoA <=> AMP + Diphosphate + Acetyl-CoA (R00235, EC 6.2.1.1). Catalysed by acetyl-CoA synthetase: acs (ABWK72_04310).
- Malonyl-CoA <=> Dodecanoyl-[acyl-carrier protein]. Malonyl-CoA + Acetyl-CoA <=> Dodecanoyl-[acyl-carrier protein] (R11671). Catalysed by 3-oxoacyl-[acyl-carrier protein] reductase: ABWK72_20230; [acyl-carrier-protein] S-malonyltransferase: fabD.
- Pyruvate <=> Phosphoenolpyruvate. ATP + Pyruvate <=> ADP + Phosphoenolpyruvate (R00200, EC 2.7.1.40). Catalysed by pyruvate kinase: pyk (ABWK72_05315).
- Pyruvate <=> Acetyl-CoA. Pyruvate + CoA + NAD+ <=> Acetyl-CoA + CO2 + NADH + H+ (R00209, EC 1.2.1.104). Catalysed by pyruvate dehydrogenase E1 component subunit beta: ABWK72_15990; dihydrolipoyl dehydrogenase: lpdA.
- Oxaloacetate <=> Phosphoenolpyruvate. GTP + Oxaloacetate <=> GDP + Phosphoenolpyruvate + CO2 (R00431, EC 4.1.1.32). Catalysed by phosphoenolpyruvate carboxykinase (GTP): ABWK72_19985.
- Oxaloacetate <=> Phosphoenolpyruvate. ITP + Oxaloacetate <=> IDP + Phosphoenolpyruvate + CO2 (R00726, EC 4.1.1.32). Catalysed by phosphoenolpyruvate carboxykinase (GTP): ABWK72_19985.
- L-Tyrosine <=> 3-(4-Hydroxyphenyl)pyruvate. L-Tyrosine + 2-Oxoglutarate <=> 3-(4-Hydroxyphenyl)pyruvate + L-Glutamate (R00734, EC 2.6.1.9). Catalysed by histidinol-phosphate aminotransferase: hisC.
- Dimethylallyl diphosphate <=> tRNA containing 6-isopentenyladenosine. Dimethylallyl diphosphate + tRNA adenine <=> Diphosphate + tRNA containing 6-isopentenyladenosine (R01122, EC 2.5.1.75). Catalysed by tRNA dimethylallyltransferase: miaA (ABWK72_02975).
- Menaquinone <=> Menaquinol. Menaquinone + H+ + NADH <=> Menaquinol + NAD+ (R02964, EC 1.6.5.2). Catalysed by NAD(P)H dehydrogenase (quinone): wrbA (ABWK72_19685).
- Phylloquinol <=> Phylloquinone. Phylloquinone + NADH + H+ <=> Phylloquinol + NAD+ (R03816, EC 1.6.5.2). Catalysed by NAD(P)H dehydrogenase (quinone): wrbA.
- 2-Oxoglutarate <=> Succinyl-CoA. 2-Oxoglutarate + CoA + NAD+ <=> Succinyl-CoA + CO2 + NADH + H+ (R08549, EC 1.2.1.105). Catalysed by dihydrolipoyl dehydrogenase: lpdA; 2-oxoglutarate dehydrogenase E2 component (dihydrolipoamide succinyltransferase): sucB (ABWK72_05875).
- L-Glutamate <=> L-Glutamyl 5-phosphate. ATP + L-Glutamate <=> ADP + L-Glutamyl 5-phosphate (R00239, EC 2.7.2.11). Catalysed by glutamate 5-kinase: proB (ABWK72_00465).
- L-Glutamate <=> N-Acetyl-L-glutamate. Acetyl-CoA + L-Glutamate <=> CoA + N-Acetyl-L-glutamate (R00259, EC 2.3.1.1). Catalysed by amino-acid N-acetyltransferase: ABWK72_02080.
- N-Acetyl-L-glutamate <=> N-Acetyl-L-glutamate 5-phosphate. ATP + N-Acetyl-L-glutamate <=> ADP + N-Acetyl-L-glutamate 5-phosphate (R02649, EC 2.7.2.8). Catalysed by acetylglutamate kinase: argB (ABWK72_19025).
- Heme <=> Heme O. Heme + H2O + trans,trans-Farnesyl diphosphate <=> Heme O + Diphosphate (R07411, EC 2.5.1.141). Catalysed by heme o synthase: cyoE (ABWK72_00930).
- L-Homocysteine <=> L-Methionine. 5-Methyltetrahydrofolate + L-Homocysteine <=> Tetrahydrofolate + L-Methionine (R00946, EC 2.1.1.13). Catalysed by 5-methyltetrahydrofolate--homocysteine methyltransferase: metH (ABWK72_08945).
- 2-(2'-Methylthio)ethylmalic acid <=> 3-(2'-Methylthio)ethylmalic acid (R08620, EC 4.2.1.170). Catalysed by 3-isopropylmalate/(R)-2-methylmalate dehydratase large subunit: leuC.
- L-Homocysteine <=> L-Methionine. 5-Methyltetrahydropteroyltri-L-glutamate + L-Homocysteine <=> Tetrahydropteroyltri-L-glutamate + L-Methionine (R04405, EC 2.1.1.14). Catalysed by 5-methyltetrahydropteroyltriglutamate--homocysteine methyltransferase: metE (ABWK72_12510).
- 2-Phospho-D-glycerate <=> Phosphoenolpyruvate. 2-Phospho-D-glycerate <=> Phosphoenolpyruvate + H2O (R00658, EC 4.2.1.11). Catalysed by enolase 1/2/3: eno (ABWK72_00910).
- 2-Phospho-D-glycerate <=> 3-Phospho-D-glycerate (R01518, EC 5.4.2.12). Catalysed by 2,3-bisphosphoglycerate-independent phosphoglycerate mutase: gpmI (ABWK72_03745).
- Ammonia <=> L-Glutamine. L-Glutamine + H2O <=> L-Glutamate + Ammonia (R00256, EC 6.3.5.5). Catalysed by carbamoyl-phosphate synthase large subunit: carB; carbamoyl-phosphate synthase small subunit: carA.
- L-Proline <=> (S)-1-Pyrroline-5-carboxylate. L-Proline + NAD+ <=> (S)-1-Pyrroline-5-carboxylate + NADH + H+ (R01248, EC 1.5.1.2). Catalysed by pyrroline-5-carboxylate reductase: proC (ABWK72_26600).
- L-Proline <=> (S)-1-Pyrroline-5-carboxylate. L-Proline + NADP+ <=> (S)-1-Pyrroline-5-carboxylate + NADPH + H+ (R01251, EC 1.5.1.2). Catalysed by pyrroline-5-carboxylate reductase: proC.
- ATP + Glycerol <=> ADP + sn-Glycerol 3-phosphate (R00847, EC 2.7.1.30). Catalysed by glycerol kinase: glpK (ABWK72_12450).
- CDP-diacylglycerol <=> Phosphatidylserine. CDP-diacylglycerol + L-Serine <=> CMP + Phosphatidylserine (R01800, EC 2.7.8.8). Catalysed by CDP-diacylglycerol---serine O-phosphatidyltransferase: pssA (ABWK72_05000).
- ADP <=> ATP. ATP + NDP <=> ADP + Nucleoside triphosphate (R00331, EC 2.7.4.6). Catalysed by nucleoside-diphosphate kinase: ndk (ABWK72_24535).
- N-Acetyl-L-glutamate 5-semialdehyde <=> N-Acetyl-L-glutamate 5-phosphate. N-Acetyl-L-glutamate 5-semialdehyde + Orthophosphate + NADP+ <=> N-Acetyl-L-glutamate 5-phosphate + NADPH + H+ (R03443, EC 1.2.1.38). Catalysed by N-acetyl-gamma-glutamyl-phosphate reductase: argC (ABWK72_14745).
- sn-Glycerol 3-phosphate <=> 1-Acyl-sn-glycerol 3-phosphate. Acyl phosphate + sn-Glycerol 3-phosphate <=> 1-Acyl-sn-glycerol 3-phosphate + Orthophosphate (R12241, EC 2.3.1.275). Catalysed by acyl phosphate:glycerol-3-phosphate acyltransferase: plsY (ABWK72_03390).
- D-Ribulose 5-phosphate <=> D-Xylulose 5-phosphate (R01529, EC 5.1.3.1). Catalysed by ribulose-phosphate 3-epimerase: rpe (ABWK72_18935).
- D-Fructose 1,6-bisphosphate <=> Glycerone phosphate + D-Glyceraldehyde 3-phosphate (R01068, EC 4.1.2.13). Catalysed by fructose-bisphosphate aldolase, class II: fbaA (ABWK72_14315).
- D-Glyceraldehyde 3-phosphate <=> Glycerone phosphate (R01015, EC 5.3.1.1). Catalysed by triosephosphate isomerase (TIM): tpiA (ABWK72_09755).
- D-Glyceraldehyde 3-phosphate <=> 3-Phospho-D-glyceroyl phosphate. D-Glyceraldehyde 3-phosphate + Orthophosphate + NAD+ <=> 3-Phospho-D-glyceroyl phosphate + NADH + H+ (R01061, EC 1.2.1.12). Catalysed by glyceraldehyde 3-phosphate dehydrogenase (phosphorylating): gap (ABWK72_08825).
- D-Glyceraldehyde 3-phosphate + D-Fructose 6-phosphate <=> D-Erythrose 4-phosphate + D-Xylulose 5-phosphate. D-Fructose 6-phosphate + D-Glyceraldehyde 3-phosphate <=> D-Erythrose 4-phosphate + D-Xylulose 5-phosphate (R01067, EC 2.2.1.1). Catalysed by transketolase: tkt (ABWK72_15160).
- D-Glyceraldehyde 3-phosphate + Sedoheptulose 7-phosphate <=> D-Xylulose 5-phosphate + D-Ribose 5-phosphate. Sedoheptulose 7-phosphate + D-Glyceraldehyde 3-phosphate <=> D-Ribose 5-phosphate + D-Xylulose 5-phosphate (R01641, EC 2.2.1.1). Catalysed by transketolase: tkt.
- D-Ribose 5-phosphate <=> D-Ribulose 5-phosphate (R01056, EC 5.3.1.6). Catalysed by ribose 5-phosphate isomerase B: rpiB (ABWK72_13660).
- D-Glyceraldehyde 3-phosphate + Sedoheptulose 7-phosphate <=> D-Erythrose 4-phosphate + D-Fructose 6-phosphate. Sedoheptulose 7-phosphate + D-Glyceraldehyde 3-phosphate <=> D-Erythrose 4-phosphate + D-Fructose 6-phosphate (R08575, EC 2.2.1.2). Catalysed by transaldolase: tal (ABWK72_23235).
- D-Fructose 6-phosphate <=> D-Fructose 1,6-bisphosphate. D-Fructose 1,6-bisphosphate + H2O <=> D-Fructose 6-phosphate + Orthophosphate (R00762, EC 3.1.3.11). Catalysed by fructose-1,6-bisphosphatase II: glpX (ABWK72_03855).
- 2-Oxoadipate <=> Glutaryl-CoA. 2-Oxoadipate + CoA + NAD+ <=> Glutaryl-CoA + CO2 + NADH + H+ (R01933, EC 1.2.1.-). Catalysed by dihydrolipoyl dehydrogenase: lpdA; 2-oxoglutarate dehydrogenase E2 component (dihydrolipoamide succinyltransferase): sucB.
- Indole <=> L-Tryptophan. L-Serine + Indole <=> L-Tryptophan + H2O (R00674, EC 4.2.1.20). Catalysed by tryptophan synthase alpha chain: trpA.
- L-Arginine <=> Agmatine. L-Arginine <=> Agmatine + CO2 (R00566, EC 4.1.1.19). Catalysed by arginine decarboxylase: speA (ABWK72_07260).
- N1-[(S)-3-amino-3-carboxypropyl]agmatine <=> N1-(3-Aminopropyl)agmatine. N1-[(S)-3-amino-3-carboxypropyl]agmatine <=> N1-(3-Aminopropyl)agmatine + CO2 (R13284, EC 4.1.1.127). Catalysed by carboxyaminopropylagmatine decarboxylase: nspC (ABWK72_06795).
- Isocitrate <=> Oxalosuccinate. Isocitrate + NADP+ <=> Oxalosuccinate + NADPH + H+ (R01899, EC 1.1.1.42). Catalysed by isocitrate dehydrogenase: icd (ABWK72_03205).
- Oxalosuccinate <=> 2-Oxoglutarate. Oxalosuccinate <=> 2-Oxoglutarate + CO2 (R00268, EC 1.1.1.42). Catalysed by isocitrate dehydrogenase: icd.
- (S)-Malate <=> Oxaloacetate. (S)-Malate + Quinone <=> Oxaloacetate + Hydroquinone (R00361, EC 1.1.5.4). Catalysed by malate dehydrogenase (quinone): mqo (ABWK72_02650).
- (S)-Malate <=> Fumarate. (S)-Malate <=> Fumarate + H2O (R01082, EC 4.2.1.2). Catalysed by fumarate hydratase, class I: ABWK72_11135.
- alpha-D-Glucose 6-phosphate <=> beta-D-Glucose 6-phosphate (R02739, EC 5.1.3.15, 5.3.1.9). Catalysed by glucose-6-phosphate 1-epimerase: ABWK72_22155; glucose-6-phosphate isomerase: ABWK72_07495.
- beta-D-Glucose 6-phosphate <=> D-Glucono-1,5-lactone 6-phosphate. beta-D-Glucose 6-phosphate + NADP+ <=> D-Glucono-1,5-lactone 6-phosphate + NADPH + H+ (R02736, EC 1.1.1.363, 1.1.1.49). Catalysed by glucose-6-phosphate 1-dehydrogenase: zwf (ABWK72_02670).
- D-Glucono-1,5-lactone 6-phosphate <=> 6-Phospho-D-gluconate. D-Glucono-1,5-lactone 6-phosphate + H2O <=> 6-Phospho-D-gluconate (R02035, EC 3.1.1.31). Catalysed by 6-phosphogluconolactonase: ABWK72_26940.
- 6-Phospho-D-gluconate <=> D-Ribulose 5-phosphate. 6-Phospho-D-gluconate + NADP+ <=> D-Ribulose 5-phosphate + CO2 + NADPH + H+ (R01528, EC 1.1.1.44). Catalysed by 6-phosphogluconate dehydrogenase: gnd (ABWK72_20000).
- 6-Phospho-D-gluconate <=> D-Ribulose 5-phosphate. 6-Phospho-D-gluconate + NAD+ <=> D-Ribulose 5-phosphate + CO2 + NADH + H+ (R10221, EC 1.1.1.343). Catalysed by 6-phosphogluconate dehydrogenase: gnd.
- beta-D-Glucose 6-phosphate <=> D-Glucono-1,5-lactone 6-phosphate. beta-D-Glucose 6-phosphate + NAD+ <=> D-Glucono-1,5-lactone 6-phosphate + NADH + H+ (R10907, EC 1.1.1.363). Catalysed by glucose-6-phosphate 1-dehydrogenase: zwf.
- alpha-D-Glucose 6-phosphate <=> beta-D-Fructose 6-phosphate (R02740, EC 5.3.1.9). Catalysed by glucose-6-phosphate isomerase: ABWK72_07495.
- alpha-D-Glucose 6-phosphate <=> D-Fructose 6-phosphate (R13199, EC 5.3.1.9). Catalysed by glucose-6-phosphate isomerase: ABWK72_07495.
- D-Glucose 6-phosphate <=> D-Glucose. ATP + D-Glucose <=> ADP + D-Glucose 6-phosphate (R00299, EC 2.7.1.2). Catalysed by glucokinase: ABWK72_03620.
- D-Gluconic acid <=> 6-Phospho-D-gluconate. ATP + D-Gluconic acid <=> ADP + 6-Phospho-D-gluconate (R01737, EC 2.7.1.12). Catalysed by gluconokinase: ABWK72_09380.
- D-Glucose 6-phosphate <=> D-Fructose 6-phosphate (R00771, EC 5.3.1.9). Catalysed by glucose-6-phosphate isomerase: ABWK72_07495.
- 1D-myo-Inositol 3-phosphate <=> myo-Inositol. 1D-myo-Inositol 3-phosphate + H2O <=> myo-Inositol + Orthophosphate (R01187, EC 3.1.3.25). Catalysed by myo-inositol-1(or 4)-monophosphatase: ABWK72_12970.
- Starch <=> D-Glucose 1-phosphate. Starch + Orthophosphate <=> Amylose + D-Glucose 1-phosphate (R02111, EC 2.4.1.1). Catalysed by glycogen phosphorylase: glgP (ABWK72_17155); 4-alpha-glucanotransferase: ABWK72_03430.
- Starch <=> Maltose + Dextrin. Starch <=> Dextrin + Maltose (R02112, EC 3.2.1.1). Catalysed by alpha-amylase: ABWK72_00875.
- Maltodextrin <=> Maltose. Maltodextrin + H2O <=> Maltose (R11262, EC 3.2.1.1). Catalysed by alpha-amylase: ABWK72_00875.
- O-Succinyl-L-homoserine <=> Succinate + L-Cystathionine. O-Succinyl-L-homoserine + L-Cysteine <=> L-Cystathionine + Succinate (R03260, EC 2.5.1.48). Catalysed by cystathionine gamma-synthase: ABWK72_01205.
- Succinate <=> Succinyl-CoA. ATP + Succinate + CoA <=> ADP + Orthophosphate + Succinyl-CoA (R00405, EC 6.2.1.5). Catalysed by succinyl-CoA synthetase alpha subunit: sucD (ABWK72_04045); succinyl-CoA synthetase beta subunit: sucC (ABWK72_04030).
- Succinate <=> Fumarate. Quinone + Succinate <=> Hydroquinone + Fumarate (R02164, EC 1.3.5.1). Catalysed by succinate dehydrogenase iron-sulfur subunit: ABWK72_26125.
- Aminofructose 6-phosphate <=> Iminoerythrose 4-phosphate. Aminofructose 6-phosphate + D-Ribose 5-phosphate <=> Iminoerythrose 4-phosphate + Sedoheptulose 7-phosphate (R06590, EC 2.2.1.1). Catalysed by transketolase: tkt.
- IMP <=> 1-(5'-Phosphoribosyl)-5-formamido-4-imidazolecarboxamide. IMP + H2O <=> 1-(5'-Phosphoribosyl)-5-formamido-4-imidazolecarboxamide (R01127, EC 3.5.4.10). Catalysed by phosphoribosylaminoimidazolecarboxamide formyltransferase / IMP cyclohydrolase: purH (ABWK72_00150).
- IMP <=> Xanthosine 5'-phosphate. IMP + NAD+ + H2O <=> Xanthosine 5'-phosphate + NADH + H+ (R01130, EC 1.1.1.205). Catalysed by IMP dehydrogenase: guaB (ABWK72_22990).
- Xanthosine 5'-phosphate <=> Xanthine. Xanthosine 5'-phosphate + Diphosphate <=> Xanthine + 5-Phospho-alpha-D-ribose 1-diphosphate (R02142, EC 2.4.2.8). Catalysed by hypoxanthine phosphoribosyltransferase: hpt (ABWK72_24975).
- Sulfate <=> Adenylyl sulfate. ATP + Sulfate <=> Diphosphate + Adenylyl sulfate (R00529, EC 2.7.7.4). Catalysed by sulfate adenylyltransferase subunit 1: cysN (ABWK72_13430); sulfate adenylyltransferase subunit 2: cysD (ABWK72_13435).
- Butanoyl-CoA <=> Crotonoyl-CoA. Butanoyl-CoA + NAD+ <=> Crotonoyl-CoA + NADH + H+ (R01171, EC 1.3.1.44). Catalysed by enoyl-[acyl-carrier protein] reductase / trans-2-enoyl-CoA reductase (NAD+): fabV (ABWK72_05570).
- alpha-D-Glucose <=> beta-D-Glucose (R01602, EC 5.1.3.3). Catalysed by aldose 1-epimerase: ABWK72_24010.
- beta-D-Glucose <=> beta-D-Glucose 6-phosphate. ATP + beta-D-Glucose <=> ADP + beta-D-Glucose 6-phosphate (R01600, EC 2.7.1.2). Catalysed by glucokinase: ABWK72_03620.
- Apo-[acyl-carrier protein] <=> Acyl-carrier protein. CoA + Apo-[acyl-carrier protein] <=> Adenosine 3',5'-bisphosphate + Acyl-carrier protein (R01625, EC 2.7.8.7). Catalysed by holo-[acyl-carrier protein] synthase: acpS (ABWK72_00165).
- alpha-D-Glucose <=> alpha-D-Glucose 6-phosphate. ATP + alpha-D-Glucose <=> ADP + alpha-D-Glucose 6-phosphate (R01786, EC 2.7.1.2). Catalysed by glucokinase: ABWK72_03620.
- (S)-3-Hydroxybutanoyl-CoA <=> Acetoacetyl-CoA. (S)-3-Hydroxybutanoyl-CoA + NAD+ <=> Acetoacetyl-CoA + NADH + H+ (R01975, EC 1.1.1.35). Catalysed by 3-hydroxyacyl-CoA dehydrogenase / enoyl-CoA hydratase / 3-hydroxybutyryl-CoA epimerase: ABWK72_03770.
- (S)-3-Hydroxybutanoyl-CoA <=> Crotonoyl-CoA. (S)-3-Hydroxybutanoyl-CoA <=> Crotonoyl-CoA + H2O (R03026, EC 4.2.1.17). Catalysed by 3-hydroxyacyl-CoA dehydrogenase / enoyl-CoA hydratase / 3-hydroxybutyryl-CoA epimerase: ABWK72_03770.
- 5-Phosphoribosylamine <=> 5'-Phosphoribosylglycinamide. ATP + 5-Phosphoribosylamine + Glycine <=> ADP + Orthophosphate + 5'-Phosphoribosylglycinamide (R04144, EC 6.3.4.13). Catalysed by phosphoribosylamine---glycine ligase: purD (ABWK72_23305).
- 5'-Phosphoribosylglycinamide <=> 5'-Phosphoribosyl-N-formylglycinamide. 10-Formyltetrahydrofolate + 5'-Phosphoribosylglycinamide <=> Tetrahydrofolate + 5'-Phosphoribosyl-N-formylglycinamide (R04325, EC 2.1.2.2). Catalysed by phosphoribosylglycinamide formyltransferase 1: purN (ABWK72_17105).
- 5'-Phosphoribosyl-N-formylglycinamide <=> 2-(Formamido)-N1-(5'-phosphoribosyl)acetamidine. ATP + 5'-Phosphoribosyl-N-formylglycinamide + L-Glutamine + H2O <=> ADP + Orthophosphate + 2-(Formamido)-N1-(5'-phosphoribosyl)acetamidine + L-Glutamate (R04463, EC 6.3.5.3). Catalysed by phosphoribosylformylglycinamidine synthase: ABWK72_09815.
- 2-(Formamido)-N1-(5'-phosphoribosyl)acetamidine <=> Aminoimidazole ribotide. ATP + 2-(Formamido)-N1-(5'-phosphoribosyl)acetamidine <=> ADP + Orthophosphate + Aminoimidazole ribotide (R04208, EC 6.3.3.1). Catalysed by phosphoribosylformylglycinamidine cyclo-ligase: purM (ABWK72_10845).
- 5-Carboxyamino-1-(5-phospho-D-ribosyl)imidazole <=> 1-(5-Phospho-D-ribosyl)-5-amino-4-imidazolecarboxylate (R07405, EC 5.4.99.18). Catalysed by 5-(carboxyamino)imidazole ribonucleotide mutase: purE (ABWK72_18845).
- 1-(5-Phospho-D-ribosyl)-5-amino-4-imidazolecarboxylate <=> 1-(5'-Phosphoribosyl)-5-amino-4-(N-succinocarboxamide)-imidazole. ATP + 1-(5-Phospho-D-ribosyl)-5-amino-4-imidazolecarboxylate + L-Aspartate <=> ADP + Orthophosphate + 1-(5'-Phosphoribosyl)-5-amino-4-(N-succinocarboxamide)-imidazole (R04591, EC 6.3.2.6). Catalysed by phosphoribosylaminoimidazole-succinocarboxamide synthase: purC (ABWK72_23210).
- 1-(5'-Phosphoribosyl)-5-amino-4-(N-succinocarboxamide)-imidazole <=> 1-(5'-Phosphoribosyl)-5-amino-4-imidazolecarboxamide. 1-(5'-Phosphoribosyl)-5-amino-4-(N-succinocarboxamide)-imidazole <=> Fumarate + 1-(5'-Phosphoribosyl)-5-amino-4-imidazolecarboxamide (R04559, EC 4.3.2.2). Catalysed by adenylosuccinate lyase: purB (ABWK72_10795).
- 1-(5'-Phosphoribosyl)-5-amino-4-imidazolecarboxamide <=> 1-(5'-Phosphoribosyl)-5-formamido-4-imidazolecarboxamide. 10-Formyltetrahydrofolate + 1-(5'-Phosphoribosyl)-5-amino-4-imidazolecarboxamide <=> Tetrahydrofolate + 1-(5'-Phosphoribosyl)-5-formamido-4-imidazolecarboxamide (R04560, EC 2.1.2.3). Catalysed by phosphoribosylaminoimidazolecarboxamide formyltransferase / IMP cyclohydrolase: purH.
- (2S,3S)-3-Hydroxy-2-methylbutanoyl-CoA <=> 2-Methylacetoacetyl-CoA. (2S,3S)-3-Hydroxy-2-methylbutanoyl-CoA + NAD+ <=> 2-Methylacetoacetyl-CoA + NADH + H+ (R04203, EC 1.1.1.35). Catalysed by 3-hydroxyacyl-CoA dehydrogenase / enoyl-CoA hydratase / 3-hydroxybutyryl-CoA epimerase: ABWK72_03770.
- (2S,3S)-3-Hydroxy-2-methylbutanoyl-CoA <=> 2-Methylbut-2-enoyl-CoA. (2S,3S)-3-Hydroxy-2-methylbutanoyl-CoA <=> 2-Methylbut-2-enoyl-CoA + H2O (R04204, EC 4.2.1.17). Catalysed by 3-hydroxyacyl-CoA dehydrogenase / enoyl-CoA hydratase / 3-hydroxybutyryl-CoA epimerase: ABWK72_03770.
- D-Fructose <=> D-Fructose 6-phosphate. ATP + D-Fructose <=> ADP + D-Fructose 6-phosphate (R00760, EC 2.7.1.4). Catalysed by fructokinase: ABWK72_09085.
- Enzyme N6-(dihydrolipoyl)lysine + NAD+ <=> Enzyme N6-(lipoyl)lysine + NADH + H+ (R07618, EC 1.8.1.4). Catalysed by dihydrolipoyl dehydrogenase: lpdA.

Other genes on the map
- ppdK (ABWK72_18645): pyruvate, orthophosphate dikinase [K01006; EC 2.7.9.1]
- plsX (ABWK72_00045): phosphate acyltransferase [K03621; EC 2.3.1.274]
- ABWK72_06965: carbon-nitrogen hydrolase [K12251; EC 3.5.1.53]

The pathway described above: Biosynthesis of secondary metabolites - Luteolibacter sp. Populi
KEGG pathway lup01110

Modules complete in this genome
- Lysine biosynthesis, DAP aminotransferase pathway, aspartate => lysine (M00527)
- Valine/isoleucine biosynthesis, pyruvate => valine / 2-oxobutanoate => isoleucine (M00019)
- Cysteine biosynthesis, serine => cysteine (M00021)
- Tryptophan biosynthesis, chorismate => tryptophan (M00023)
- Pantothenate biosynthesis, valine/L-aspartate => pantothenate (M00119)
- Leucine biosynthesis, 2-oxoisovalerate => 2-oxoisocaproate (M00432)
